C5-Branched dibasic acid metabolism in Rhodobacter sphaeroides (strain ATCC 17025 / ATH 2.4.3)
Subsystem of Path2Models BMID000000142032, a genome-scale metabolic model of Rhodobacter sphaeroides (strain ATCC 17025 / ATH 2.4.3). It holds 7 reactions and 11 genes.
The model assigns no subsystems; reactions are grouped by the KEGG pathway of their KEGG reaction, so a group may be only a fragment of its pathway. Arrows are two-way because the pipeline did not curate directions.

1. R03898 (MNXR15483_i), EC 4.2.1.35
   H2O + citraconate(2-) <-> D-erythro-3-methylmalate(2-)  (intracellular)
   Genes: Rsph17025_0158 or Rsph17025_0159

2. (2R,3S)-3-methylmalate:NAD+ oxidoreductase (MNXR14719_i), EC 1.1.1.85, 1.1.1.n5
   NADH(2-) + CO(2) + 2-oxobutanoate <-> D-erythro-3-methylmalate(2-) + NAD(+)  (intracellular)
   Genes: Rsph17025_0162

3. (R)-2-Methylmalate hydro-lyase (MNXR7636_i), EC 4.2.1.35
   H2O + citraconate(2-) <-> D-citramalate(2-)  (intracellular)
   Genes: Rsph17025_0158 or Rsph17025_0159

4. pyruvate:pyruvate acetaldehydetransferase (decarboxylating) (MNXR392_i), EC 2.2.1.6, 4.1.3.18
   H(+) + 2 pyruvate <-> CO(2) + 2-acetyllactate  (intracellular)
   Genes: Rsph17025_1172 or Rsph17025_1173 or MetaCyc_GHE1_2501_MONOMER or MetaCyc_GHE1_2500_MONOMER

5. R05076 (MNXR59771_i)
   H2O + mesaconyl-C1-CoA <-> (2R,3S)-β-methylmalyl-CoA  (intracellular)
   Genes: Rsph17025_0085

6. L-erythro-3-Methylmalyl-CoA glyoxylate-lyase (propanoyl-CoA-forming) (MNXR14704_i), EC 4.1.3.24
   glyoxylate + propionyl-CoA(4-) <-> (2R,3S)-β-methylmalyl-CoA  (intracellular)
   Genes: Rsph17025_2481

7. Itaconate:CoA ligase (ADP-forming) (MNXR3139_i), EC 6.2.1.5
   CoA + itaconate(2-) + ATP <-> itaconyl-CoA(5-) + ADP + phosphate  (intracellular)
   Genes: Rsph17025_0078 or Rsph17025_0079